A KEGG organism pathway
Organism: Aggregatibacter actinomycetemcomitans ANH9381 (Prokaryotes > Bacteria > other Gammaproteobacteria > Aggregatibacter)
Derived from the reference map by orthology, which does not show that the pathway is active here.
Only part of this genome's gene assignments is listed here.

Reactions
- Acetoacetyl-CoA => Acetyl-CoA. 2 Acetyl-CoA <=> CoA + Acetoacetyl-CoA (R00238, EC 2.3.1.9). Catalysed by acetyl-CoA C-acetyltransferase: ANH9381_0412.
- Glutaconyl-1-CoA => Crotonoyl-CoA. Glutaconyl-1-CoA <=> Crotonoyl-CoA + CO2 (R03028, EC 1.3.8.6, 7.2.4.5). Catalysed by carboxybiotin decarboxylase: ANH9381_1727.

The pathway described above: Benzoate degradation - Aggregatibacter actinomycetemcomitans ANH9381
KEGG pathway aao00362
Class: Metabolism > Xenobiotics biodegradation and metabolism
